Fatty acid elongation in an organism or community that the file does not name
Subsystem of AAA028E20 (joshamilton/Hamilton_acI_2017), a genome-scale metabolic model of an organism or community that the file does not name. It holds 18 reactions and 2 genes.
The model file names no subsystems; reactions are grouped by the subsystem or pathway that their identifiers have in BiGG, VMH, KEGG or MetaCyc, so a group may be only a fragment of its pathway.

1. (S)-3-Hydroxytetradecanoyl-CoA hydro-lyase (rxn03241_c), EC 4.2.1.17, 4.2.1.74
   (S)-3-Hydroxytetradecanoyl-CoA ⇌ (2E)-Tetradecenoyl-CoA  (cytosol)
   Genes: AAA028E20_CDS_1740

2. Lauroyl-CoA:acetyl-CoA C-acyltransferase (rxn06510_c), EC 2.3.1.16
   Lauroyl-CoA ⇌ 3-Oxotetradecanoyl-CoA  (cytosol)
   Genes: AAA028E20_CDS_1741

3. (S)-3-Hydroxytetradecanoyl-CoA:NAD+ oxidoreductase (rxn06777_c), EC 1.1.1.211, 1.1.1.35
   (S)-3-Hydroxytetradecanoyl-CoA ⇌ 3-Oxotetradecanoyl-CoA  (cytosol)
   Genes: unknown gene and AAA028E20_CDS_1740

4. (S)-Hydroxydecanoyl-CoA:NAD+ oxidoreductase (rxn03244_c), EC 1.1.1.211, 1.1.1.35
   (S)-Hydroxydecanoyl-CoA ⇌ 3-Oxodecanoyl-CoA  (cytosol)
   Genes: unknown gene and AAA028E20_CDS_1740

5. Octanoyl-CoA:acetyl-CoA C-acyltransferase (rxn02680_c), EC 2.3.1.16
   Octanoyl-CoA ⇌ 3-Oxodecanoyl-CoA  (cytosol)
   Genes: AAA028E20_CDS_1741

6. (S)-Hydroxydecanoyl-CoA hydro-lyase (rxn03245_c), EC 4.2.1.17, 4.2.1.74
   (S)-Hydroxydecanoyl-CoA ⇌ (2E)-Decenoyl-CoA  (cytosol)
   Genes: AAA028E20_CDS_1740

7. (S)-3-Hydroxydodecanoyl-CoA hydro-lyase (rxn02911_c), EC 4.2.1.17, 4.2.1.74
   (S)-3-Hydroxydodecanoyl-CoA ⇌ (2E)-Dodecenoyl-CoA  (cytosol)
   Genes: AAA028E20_CDS_1740

8. Hexanoyl-CoA:acetyl-CoA C-acyltransferase (rxn03248_c), EC 2.3.1.16
   Hexanoyl-CoA ⇌ 3-Oxooctanoyl-CoA  (cytosol)
   Genes: AAA028E20_CDS_1741

9. (S)-Hydroxyoctanoyl-CoA:NAD+ oxidoreductase (rxn03246_c), EC 1.1.1.211, 1.1.1.35
   (S)-Hydroxyoctanoyl-CoA ⇌ 3-Oxooctanoyl-CoA  (cytosol)
   Genes: unknown gene and AAA028E20_CDS_1740

10. (S)-3-Hydroxyhexadecanoyl-CoA:NAD+ oxidoreductase (rxn03239_c), EC 1.1.1.211, 1.1.1.35
   (S)-3-Hydroxyhexadecanoyl-CoA ⇌ 3-Oxopalmitoyl-CoA  (cytosol)
   Genes: unknown gene and AAA028E20_CDS_1740

11. myristoyl-CoA:acetylCoA C-myristoyltransferase (rxn02804_c), EC 2.3.1.155, 2.3.1.16
   Myristoyl-CoA ⇌ 3-Oxopalmitoyl-CoA  (cytosol)
   Genes: AAA028E20_CDS_1741

12. (S)-3-Hydroxydodecanoyl-CoA:NAD+ oxidoreductase (rxn03242_c), EC 1.1.1.211, 1.1.1.35
   (S)-3-Hydroxydodecanoyl-CoA ⇌ 3-Oxododecanoyl-CoA  (cytosol)
   Genes: unknown gene and AAA028E20_CDS_1740

13. Decanoyl-CoA:acetyl-CoA C-acyltransferase (rxn03243_c), EC 2.3.1.16
   Decanoyl-CoA ⇌ 3-Oxododecanoyl-CoA  (cytosol)
   Genes: AAA028E20_CDS_1741

14. (S)-Hydroxyhexanoyl-CoA hydro-lyase (rxn03250_c), EC 4.2.1.-, 4.2.1.17, 4.2.1.74
   (S)-Hydroxyhexanoyl-CoA ⇌ (2E)-Hexenoyl-CoA  (cytosol)
   Genes: AAA028E20_CDS_1740

15. Acetyl-CoA:acetyl-CoA C-acetyltransferase (rxn00874_c), EC 2.3.1.16, 2.3.1.9
   Butyryl-CoA ⇌ 3-Oxohexanoyl-CoA  (cytosol)
   Genes: AAA028E20_CDS_1741

16. (S)-Hydroxyhexanoyl-CoA:NAD+ oxidoreductase (rxn03249_c), EC 1.1.1.211, 1.1.1.35
   (S)-Hydroxyhexanoyl-CoA ⇌ 3-Oxohexanoyl-CoA  (cytosol)
   Genes: unknown gene and AAA028E20_CDS_1740

17. (S)-3-Hydroxyhexadecanoyl-CoA hydro-lyase (rxn03240_c), EC 4.2.1.17, 4.2.1.74
   (S)-3-Hydroxyhexadecanoyl-CoA ⇌ (2E)-Hexadecenoyl-CoA  (cytosol)
   Genes: AAA028E20_CDS_1740

18. (S)-Hydroxyoctanoyl-CoA hydro-lyase (rxn03247_c), EC 4.2.1.17, 4.2.1.74
   (S)-Hydroxyoctanoyl-CoA ⇌ (2E)-Octenoyl-CoA  (cytosol)
   Genes: AAA028E20_CDS_1740

Genes: AAA028E20_CDS_1740, AAA028E20_CDS_1741